Integrated stress response (ISR) signaling pathway - Enterococcus faecalis 62
KEGG pathway efl04156
Organism: Enterococcus faecalis 62 (Prokaryotes > Bacteria > Bacilli > Enterococcus)
The steps and any description are KEGG's general ones. This genome's genes are matched to them by orthology.
Class: Cellular Processes > Cell growth and death

Genes
- EF62_0642: tRNA-Met [K14230]
- EF62_0643: tRNA-Met [K14230]
- EF62_0645: tRNA-Met [K14230]
- EF62_0651: tRNA-Met [K14230]
- EF62_2350: tRNA-Met [K14230]
- EF62_2351: pseudogene [K14230]
- dnaK (EF62_1750): chaperone protein DnaK [K04043]
- groEL (EF62_2795): chaperonin GroL [K04077; EC 5.6.1.7]
